One subsystem of ML_bin_13_pep (JianfengLiu1/Biohydrogen_GEMs_iMeta), a genome-scale metabolic model of an organism or community that the file does not name: 10 reactions and 9 genes.
The model file names no subsystems; reactions are grouped by the subsystem or pathway that their identifiers have in BiGG, VMH, KEGG or MetaCyc, so a group may be only a fragment of its pathway.

reaction | equation | compartment | EC | gene rule | PMID
Phosphoribosylpyrophosphate synthetase | ATP + Alpha-D-Ribose 5-phosphate <-> AMP + H+ + 5-Phospho-alpha-D-ribose 1-diphosphate | cytosol | 2.7.6.1 | ML_bin_13_GM001367 | -
ATP phosphoribosyltransferase | ATP + 5-Phospho-alpha-D-ribose 1-diphosphate -> Diphosphate + 1-(5-Phosphoribosyl)-ATP | cytosol | 2.4.2.17 | ML_bin_13_GM001079 | -
Phosphoribosyl-ATP pyrophosphatase | H2O + 1-(5-Phosphoribosyl)-ATP -> H+ + Diphosphate + 1-(5-Phosphoribosyl)-AMP | cytosol | 3.6.1.31 | ML_bin_13_GM001782 | -
Phosphoribosyl-AMP cyclohydrolase | H2O + 1-(5-Phosphoribosyl)-AMP -> 1-(5-Phosphoribosyl)-5-[(5-phosphoribosylamino)methylideneamino]imidazole-4-carboxamide | cytosol | 3.5.4.19 | ML_bin_13_GM001782 | -
1-(5-phosphoribosyl)-5-[(5-phosphoribosylamino)methylideneamino)imidazole-4-carboxamide isomerase | 1-(5-Phosphoribosyl)-5-[(5-phosphoribosylamino)methylideneamino]imidazole-4-carboxamide <-> 5-[(5-phospho-1-deoxyribulos-1-ylamino)methylideneamino]-1-(5-phosphoribosyl)imidazole-4-carboxamide | cytosol | 5.3.1.16 | ML_bin_13_GM001780 | -
Imidazole-glycerol-3-phosphate synthase | L-Glutamine + 5-[(5-phospho-1-deoxyribulos-1-ylamino)methylideneamino]-1-(5-phosphoribosyl)imidazole-4-carboxamide -> 5-Amino-1-(5-Phospho-D-ribosyl)imidazole-4-carboxamide + D-erythro-1-(Imidazol-4-yl)glycerol 3-phosphate + L-Glutamate + H+ | cytosol | 2.4.2.-, 4.1.3.- | ML_bin_13_GM001779 or ML_bin_13_GM001781 or (ML_bin_13_GM001779 and ML_bin_13_GM001781) | -
Imidazoleglycerol-phosphate dehydratase | D-erythro-1-(Imidazol-4-yl)glycerol 3-phosphate -> H2O + 3-(Imidazol-4-yl)-2-oxopropyl phosphate | cytosol | 4.2.1.19 | ML_bin_13_GM001778 | -
Histidinol-phosphate transaminase | L-Glutamate + 3-(Imidazol-4-yl)-2-oxopropyl phosphate -> 2-Oxoglutarate + L-Histidinol phosphate | cytosol | 2.6.1.9 | ML_bin_13_GM001177 | -
Histidinol-phosphatase | H2O + L-Histidinol phosphate -> L-Histidinol + Phosphate | cytosol | 3.1.3.15 | ML_bin_13_GM000134 | -
Histidinol dehydrogenase, cytosol | H2O + L-Histidinol + 2 Nicotinamide adenine dinucleotide -> 3 H+ + L-Histidine + 2 Nicotinamide adenine dinucleotide - reduced | cytosol | 1.1.1.23 | - | -

Genes: ML_bin_13_GM001079, ML_bin_13_GM000134, ML_bin_13_GM001177, ML_bin_13_GM001779, ML_bin_13_GM001781, ML_bin_13_GM001778, ML_bin_13_GM001782, ML_bin_13_GM001780, ML_bin_13_GM001367

Subsystem: Histidine metabolism